One subsystem of AGORA2 Escherichia coli FVEC1302, a genome-scale metabolic model of Escherichia coli FVEC1302, version 2.01: 21 reactions and 43 genes.

1. 2-Hydroxy-3-oxoadipate glyoxylate-lyase (carboxylating)
   2-Hydroxy-3-oxoadipate + CO2 <-> 2-Oxoglutarate + glyoxylate + H+  (cytosol)
   Genes: ECFG_RS09820

2. glyoxalate carboligase, EC 4.1.1.47
   2 glyoxylate + H+ -> 2-Hydroxy-3-oxopropanoate + CO2  (cytosol)
   Genes: ECFG_RS19205 or WP_001309310.1

3. hydroxypyruvate isomerase, EC 5.3.1.22
   3-hydroxypyruvate <-> 2-Hydroxy-3-oxopropanoate  (cytosol)
   Genes: WP_000943556.1 or ECFG_RS19200

4. tartronate semialdehyde reductase irreversible
   2-Hydroxy-3-oxopropanoate + H+ + NADH -> D-glycerate + NAD+  (cytosol)
   Genes: (WP_001377077.1 or WP_000765839.1 or ECFG_RS19195 or ECFG_RS04675) or (WP_000765839.1 or WP_001377077.1 or ECFG_RS04675 or ECFG_RS19195)

5. Glycerate Kinase, EC 2.7.1.165, 2.7.1.31
   ATP + D-glycerate -> D-Glycerate 2-phosphate + ADP + H+  (cytosol)
   Genes: ECFG_RS13050 or ECFG_RS08875 or WP_001302086.1

6. tartronate semialdehyde reductase, NADP, EC 1.1.1.60
   2-Hydroxy-3-oxopropanoate + H+ + NADPH <-> D-glycerate + NADP+  (cytosol)
   Genes: (WP_000765839.1 or WP_001377077.1 or ECFG_RS04675 or ECFG_RS19195) or (WP_000765839.1 or WP_001377077.1 or ECFG_RS04675 or ECFG_RS19195)

7. Glyoxylate Oxidase
   glyoxylate + H2O + NAD+ -> 2 H+ + NADH + oxalate(2-)  (cytosol)
   Genes: WP_000115926.1 or WP_000153502.1 or WP_001309845.1 or WP_001075682.1 or WP_001065562.1

8. Glyoxylate synthase, reversible, EC 2.3.3.9
   CoA + H+ + L-malate <-> Acetyl-CoA + glyoxylate + H2O  (cytosol)
   Genes: 656379.3.3_44.peg or 656379.3.3706_45.peg

9. Formate Dehydrogenase, EC 1.2.1.2
   Formate + NAD+ -> CO2 + NADH  (cytosol)
   Genes: ECFG_RS13950 or (ECFG_RS0125610 or ECFG_RS0125615) or ECFG_RS13955 or ECFG_RS13815 or (ECFG_RS0127010 or ECFG_RS0127005) or ECFG_RS00820 or ECFG_RS00815 or ECFG_RS00810

10. Glycolaldehyde Dehydrogenase, EC 1.2.1.21
   glycolaldehyde + H2O + NAD+ -> glycolate + 2 H+ + NADH  (cytosol)
   Genes: ECFG_RS14235

11. Glycolate oxidase, EC 1.1.3.15
   glycolate + O2 -> glyoxylate + Hydrogen peroxide  (cytosol)
   Genes: WP_000026117.1 or (unknown gene and ECFG_RS05395)

12. Glycolate oxidase, EC 1.1.3.15
   glycolate + Ubiquinone-8 -> glyoxylate + Ubiquinol-8  (cytosol)
   Genes: ECFG_RS05395 and ECFG_RS05405 and ECFG_RS05400

13. Glycolate oxidase, EC 1.1.3.15
   glycolate + Menaquinone 8 -> glyoxylate + Menaquinol 8  (cytosol)
   Genes: ECFG_RS05400 and ECFG_RS05405 and ECFG_RS05395

14. Glycolate oxidase, EC 1.1.3.15
   2-Demethylmenaquinone 8 + glycolate -> 2-Demethylmenaquinol 8 + glyoxylate  (cytosol)
   Genes: ECFG_RS05395 and ECFG_RS05405 and ECFG_RS05400

15. Glycoaldehyde:CO2 ligase, EC 4.1.1.40
   CO2 + glycolaldehyde -> H+ + 3-hydroxypyruvate  (cytosol)
   Genes: ECFG_RS13780 or WP_000843779.1

16. lacaldehyde reductase (S-propane-1,2-diol forming), EC 1.1.1.77
   H+ + (S)-lactaldehyde + NADH <-> (S)-propane-1,2-diol + NAD+  (cytosol)
   Genes: (WP_000013588.1 or ECFG_RS06840) or (ECFG_RS06840 or WP_000013588.1)

17. Phosphoglycolate Phosphatase, EC 3.1.3.18
   2-phosphonatoglycolate(3-) + H2O -> glycolate + phosphate  (cytosol)
   Genes: WP_001031720.1 or ECFG_RS03545

18. (R,R)-tartrate carboxy-lyase (D-glycerate-forming), irreversible
   H+ + L-tartrate -> CO2 + D-glycerate  (cytosol)
   Genes: ECFG_RS12260 and ECFG_RS12260

19. L(+)-tartrate dehydratase, EC 4.2.1.32
   L-tartrate -> H2O + Oxaloacetate  (cytosol)
   Genes: ECFG_RS04975

20. tartrate dehydrogenase, EC 1.1.1.93
   NAD+ + L-tartrate <-> H+ + NADH + Oxaloglycolate  (cytosol)
   Genes: (ECFG_RS12260 and ECFG_RS12260) or (WP_000978516.1 or ECFG_RS12260)

21. meso-Tartaric acid:NAD+ oxidoreductase, EC 1.1.1.93
   NAD+ + meso-Tartrate <-> H+ + NADH + Oxaloglycolate  (cytosol)
   Genes: (ECFG_RS12260 and ECFG_RS12260) or (ECFG_RS12260 or WP_000978516.1)

Subsystem: Glyoxylate and dicarboxylate metabolism